A KEGG organism pathway
Organism: Aquimarina sp. ERC-38 (Prokaryotes > Bacteria > Bacteroidota > Aquimarina)
Projected from a reference pathway through KEGG orthologs, so not all of it need apply to this organism.

## Reaction sequence 1
Step 1: 5-Phospho-alpha-D-ribose 1-diphosphate <=> 1-(5-Phospho-D-ribosyl)-ATP. 1-(5-Phospho-D-ribosyl)-ATP + Diphosphate <=> ATP + 5-Phospho-alpha-D-ribose 1-diphosphate (R01071, EC 2.4.2.17). Catalysed by ATP phosphoribosyltransferase: hisG (NBT05_15185).
Step 2: 1-(5-Phospho-D-ribosyl)-ATP => Phosphoribosyl-AMP. 1-(5-Phospho-D-ribosyl)-ATP + H2O <=> Phosphoribosyl-AMP + Diphosphate (R04035, EC 3.6.1.31). Catalysed by phosphoribosyl-AMP cyclohydrolase / phosphoribosyl-ATP pyrophosphohydrolase: hisIE (NBT05_15135).
Step 3: Phosphoribosyl-AMP => 5-(5-Phospho-D-ribosylaminoformimino)-1-(5-phosphoribosyl)-imidazole-4-carboxamide. Phosphoribosyl-AMP + H2O <=> 5-(5-Phospho-D-ribosylaminoformimino)-1-(5-phosphoribosyl)-imidazole-4-carboxamide (R04037, EC 3.5.4.19). Catalysed by phosphoribosyl-AMP cyclohydrolase / phosphoribosyl-ATP pyrophosphohydrolase: hisIE.
Step 4: 5-(5-Phospho-D-ribosylaminoformimino)-1-(5-phosphoribosyl)-imidazole-4-carboxamide <=> N-(5'-Phospho-D-1'-ribulosylformimino)-5-amino-1-(5''-phospho-D-ribosyl)-4-imidazolecarboxamide (R04640, EC 5.3.1.16). Catalysed by phosphoribosylformimino-5-aminoimidazole carboxamide ribotide isomerase: hisA (NBT05_15150).
Step 5: N-(5'-Phospho-D-1'-ribulosylformimino)-5-amino-1-(5''-phospho-D-ribosyl)-4-imidazolecarboxamide => D-erythro-1-(Imidazol-4-yl)glycerol 3-phosphate. N-(5'-Phospho-D-1'-ribulosylformimino)-5-amino-1-(5''-phospho-D-ribosyl)-4-imidazolecarboxamide + L-Glutamine <=> D-erythro-1-(Imidazol-4-yl)glycerol 3-phosphate + 1-(5'-Phosphoribosyl)-5-amino-4-imidazolecarboxamide + L-Glutamate (R04558, EC 4.3.2.10). Catalysed by imidazole glycerol-phosphate synthase subunit HisF: hisF (NBT05_15140); imidazole glycerol-phosphate synthase subunit HisH: hisH (NBT05_15160).
Step 6: D-erythro-1-(Imidazol-4-yl)glycerol 3-phosphate => 3-(Imidazol-4-yl)-2-oxopropyl phosphate. D-erythro-1-(Imidazol-4-yl)glycerol 3-phosphate <=> 3-(Imidazol-4-yl)-2-oxopropyl phosphate + H2O (R03457, EC 4.2.1.19). Catalysed by imidazoleglycerol-phosphate dehydratase / histidinol-phosphatase: hisB (NBT05_15165).
Step 7: 3-(Imidazol-4-yl)-2-oxopropyl phosphate <=> L-Histidinol phosphate. L-Histidinol phosphate + 2-Oxoglutarate <=> 3-(Imidazol-4-yl)-2-oxopropyl phosphate + L-Glutamate (R03243, EC 2.6.1.9). Catalysed by histidinol-phosphate aminotransferase: NBT05_14530, hisC (NBT05_15170).
Step 8: L-Histidinol phosphate => L-Histidinol. L-Histidinol phosphate + H2O <=> L-Histidinol + Orthophosphate (R03013, EC 3.1.3.15). Catalysed by imidazoleglycerol-phosphate dehydratase / histidinol-phosphatase: hisB.
Step 9: L-Histidinol => L-Histidinal. L-Histidinol + NAD+ <=> L-Histidinal + NADH + H+ (R03012, EC 1.1.1.23). Catalysed by histidinol dehydrogenase: hisD (NBT05_15180).
Step 10: L-Histidinal => L-Histidine. L-Histidinal + H2O + NAD+ <=> L-Histidine + NADH + H+ (R01163, EC 1.1.1.23). Catalysed by histidinol dehydrogenase: hisD.

## Further reactions
* L-Histidine => Hercynine. L-Histidine + 3 S-Adenosyl-L-methionine + H+ <=> Hercynine + 3 S-Adenosyl-L-homocysteine (R01169, EC 2.1.1.44). Catalysed by L-histidine Nalpha-methyltransferase: NBT05_00905.

The pathway described above: Histidine metabolism - Aquimarina sp. ERC-38
KEGG pathway aqe00340
Class: Metabolism > Amino acid metabolism

## Modules complete in this genome
* Histidine biosynthesis, PRPP => histidine (M00026)
